Cardiolipin Biosynthesis CL(18:2(9Z,12Z)/18:4(6Z,9Z,12Z,15Z)/16:0/18:2(9Z,12Z)) (SMP0295683)

Organism: Mus musculus
Category: Metabolite Pathway / Metabolic

Description:
Cardiolipin (CL) is an important component of the inner mitochondrial membrane where it constitutes about 20% of the total lipid composition. It is essential for the optimal function of numerous enzymes that are involved in mitochondrial energy metabolism (Wikipedia). Cardiolipin biosynthesis occurs mainly in the mitochondria, but there also exists an alternative synthesis route for CDP-diacylglycerol that takes place in the endoplasmic reticulum. This second route may supplement this pathway. All membrane-localized enzymes are coloured dark green in the image. First, dihydroxyacetone phosphate (or glycerone phosphate) from glycolysis is used by the cytosolic enzyme glycerol-3-phosphate dehydrogenase [NAD(+)] to synthesize sn-glycerol 3-phosphate. Second, the mitochondrial outer membrane enzyme glycerol-3-phosphate acyltransferase esterifies an acyl-group to the sn-1 position of sn-glycerol 3-phosphate to form 1-acyl-sn-glycerol 3-phosphate (lysophosphatidic acid or LPA). Third, the enzyme 1-acyl-sn-glycerol-3-phosphate acyltransferase converts LPA into phosphatidic acid (PA or 1,2-diacyl-sn-glycerol 3-phosphate) by esterifying an acyl-group to the sn-2 position of the glycerol backbone. PA is then transferred to the inner mitochondrial membrane to continue cardiolipin synthesis. Fourth, magnesium-dependent phosphatidate cytidylyltransferase catalyzes the conversion of PA into CDP-diacylglycerol. Fifth, CDP-diacylglycerol--glycerol-3-phosphate 3-phosphatidyltransferase synthesizes phosphatidylglycerophosphate (PGP). Sixth, phosphatidylglycerophosphatase and protein-tyrosine phosphatase dephosphorylates PGP to form phosphatidylglycerol (PG). Last, cardiolipin synthase catalyzes the synthesis of cardiolipin by transferring a phosphatidyl group from a second CDP-diacylglycerol to PG. It requires a divalent metal cation cofactor.

Proteins:
Glycerol-3-phosphate dehydrogenase [NAD(+)], cytoplasmic (Gpd1, P13707); Glycerol-3-phosphate dehydrogenase [NAD(+)], cytoplasmic (Gpd1, Q5DTS5); 1-Acyl-sn-glycerol-3-phosphate acyltransferase epsilon (Agpat5, Q9D1E8); 1-acyl-sn-glycerol-3-phosphate acyltransferase epsilon (Agpat5, Q8CGN6); Phosphatidate cytidylyltransferase 2 (Cds2, Q99L43); Phosphatidate cytidylyltransferase 2 (Cds2, Q6NSU1); CDP-diacylglycerol--glycerol-3-phosphate 3-phosphatidyltransferase, mitochondrial (Pgs1, Q8BHF7); CDP-diacylglycerol--glycerol-3-phosphate 3-phosphatidyltransferase, mitochondrial (Pgs1, Q8R4R7); Phosphatidylglycerophosphatase and protein-tyrosine phosphatase 1 (Ptpmt1, Q66GT5); Phosphatidylglycerophosphatase and protein-tyrosine phosphatase 1 (Ptpmt1, Q9D622); Glycerol-3-phosphate acyltransferase; Cardiolipin synthase

Genes in the diagram:
Gpam, Crls1

Metabolites:
CDP-DG(16:0/18:2(9Z,12Z)); Coenzyme A; Cytidine monophosphate; Cytidine triphosphate; Dihydroxyacetone phosphate; Glycerol 3-phosphate; Hydrogen Ion; Linoleoyl-CoA; LysoPA(18:2(9Z,12Z)/0:0); NAD; NADH; PA(18:2(9Z,12Z)/18:4(6Z,9Z,12Z,15Z)); PG(16:0/16:0); Phosphate; Pyrophosphate; Stearidonoyl-CoA; Water

Reactions among these elements:
1. Dihydroxyacetone phosphate + NADH => Glycerol 3-phosphate + NAD; catalysed by Glycerol-3-phosphate dehydrogenase [NAD(+)], cytoplasmic (Gpd1)
2. Linoleoyl-CoA + Glycerol 3-phosphate => Coenzyme A + LysoPA(18:2(9Z,12Z)/0:0); catalysed by Glycerol-3-phosphate acyltransferase (Gpam), glycerol-3-phosphate acyltransferase
3. LysoPA(18:2(9Z,12Z)/0:0) + Stearidonoyl-CoA => Coenzyme A + PA(18:2(9Z,12Z)/18:4(6Z,9Z,12Z,15Z)); catalysed by 1-Acyl-sn-glycerol-3-phosphate acyltransferase epsilon

References:
PMID 3027100, PMID 3755721, PMID 3015943, PMID 1721057, PMID 16682971, PMID 16141072